Purine metabolism in an organism or community that the file does not name
Subsystem of SRR9274663.asm1 (Gibbons-Lab/2021_microbiome_course_data), a genome-scale metabolic model of an organism or community that the file does not name. It holds 12 reactions and 6 genes.
The model file names no subsystems; reactions are grouped by the subsystem or pathway that their identifiers have in BiGG, VMH, KEGG or MetaCyc, so a group may be only a fragment of its pathway.

- DGDP + H+ + Phosphoenolpyruvate => DGTP + Pyruvate in the cytosol. DGTP:pyruvate 2-O-phosphotransferase, cytosol (EC 2.7.1.40), encoded by k141_29_191.
- Allantoin [extracellular space] + H+ [extracellular space] => Allantoin [cytosol] + H+ [cytosol]. Allantoin transport in via proton symport, no gene assigned.
- ATP + Reduced FMN => DATP + FMN C17H19N4O9P + H2O in the cytosol. ANTDR, encoded by k141_45_17.
- ADP + ATP + 4 H+ => P1,P3-Bis(5-adenosyl) triphosphate + Diphosphate in the cytosol. AP3S, encoded by k141_33_285.
- H2O + P1,P3-Bis(5-adenosyl) triphosphate => ADP + AMP + 5 H+ in the cytosol. TPHAP, no gene assigned.
- Allantoate + H2O <=> (-)-Ureidoglycolate + Urea in the cytosol. ATAH_1, no gene assigned.
- ATP + Deoxyguanosine => ADP + DGMP + H+ in the cytosol. Deoxyguanosine kinase (EC 2.7.1.113, 2.7.1.145, 2.7.1.74), encoded by k141_33_111.
- ATP + GTP + 6 H+ => AMP + PppGpp in the cytosol. GDPDPKE, encoded by k141_25_4.
- H2O + PppGpp => GTP + 7 H+ + Diphosphate in the cytosol. PPGPPDPE, encoded by k141_25_4.
- ATP + IDP <=> ADP + ITP in the cytosol. Nucleoside diphosphate kinase  ATPIDP (EC 2.7.4.6), encoded by k141_129_39.
- Reduced FMN + GTP => DGTP + FMN C17H19N4O9P + H2O in the cytosol. RNTR2_2, encoded by k141_45_17.
- DADP + H+ + Phosphoenolpyruvate => DATP + Pyruvate in the cytosol. DATP:pyruvate O2-phosphotransferase Purine metabolism EC:2.7.1.40, encoded by k141_29_191.